Cardiolipin Biosynthesis CL(18:2(9Z,12Z)/20:5(5Z,8Z,11Z,14Z,17Z)/20:3(11Z,14Z,17Z)/16:1(9Z)) (SMP0218413)

Organism: Homo sapiens
Category: Metabolic

Description:
Cardiolipin (CL) is an important component of the inner mitochondrial membrane where it constitutes about 20% of the total lipid composition. It is essential for the optimal function of numerous enzymes that are involved in mitochondrial energy metabolism (Wikipedia). Cardiolipin biosynthesis occurs mainly in the mitochondria, but there also exists an alternative synthesis route for CDP-diacylglycerol that takes place in the endoplasmic reticulum. This second route may supplement this pathway. All membrane-localized enzymes are coloured dark green in the image. First, dihydroxyacetone phosphate (or glycerone phosphate) from glycolysis is used by the cytosolic enzyme glycerol-3-phosphate dehydrogenase [NAD(+)] to synthesize sn-glycerol 3-phosphate. Second, the mitochondrial outer membrane enzyme glycerol-3-phosphate acyltransferase esterifies an acyl-group to the sn-1 position of sn-glycerol 3-phosphate to form 1-acyl-sn-glycerol 3-phosphate (lysophosphatidic acid or LPA). Third, the enzyme 1-acyl-sn-glycerol-3-phosphate acyltransferase converts LPA into phosphatidic acid (PA or 1,2-diacyl-sn-glycerol 3-phosphate) by esterifying an acyl-group to the sn-2 position of the glycerol backbone. PA is then transferred to the inner mitochondrial membrane to continue cardiolipin synthesis. Fourth, magnesium-dependent phosphatidate cytidylyltransferase catalyzes the conversion of PA into CDP-diacylglycerol. Fifth, CDP-diacylglycerol--glycerol-3-phosphate 3-phosphatidyltransferase synthesizes phosphatidylglycerophosphate (PGP). Sixth, phosphatidylglycerophosphatase and protein-tyrosine phosphatase dephosphorylates PGP to form phosphatidylglycerol (PG). Last, cardiolipin synthase catalyzes the synthesis of cardiolipin by transferring a phosphatidyl group from a second CDP-diacylglycerol to PG. It requires a divalent metal cation cofactor.

References:
PMID 16678169, PMID 21173190, PMID 22409430, PMID 18238778, PMID 16460752, PMID 24549054, PMID 7772607, PMID 14702039, PMID 17974005